# De Novo Triacylglycerol Biosynthesis TG(a-25:0/16:0/19:0) (SMP0038888, PW039792)

Organism: Homo sapiens
Category: Metabolic

## Description
A triglyceride (TG, triacylglycerol, TAG, or triacylglyceride) is an ester derived from glycerol and three fatty acids. Triglycerides are the main constituents of body fat in humans and other animals, as well as vegetable fat. They are also present in the blood to enable the bidirectional transference of adipose fat and blood glucose from the liver, and are a major component of human skin oils. (Wikipedia) De novo biosynthesis of triglycerides is also known as the phosphatidic acid pathway, and it is mainly associated with the liver and adipose tissue. All membrane-localized enzymes are coloured dark green in the image. First, dihydroxyacetone phosphate (or glycerone phosphate) from glycolysis is used by the cytosolic enzyme glycerol-3-phosphate dehydrogenase [NAD(+)] to synthesize sn-glycerol 3-phosphate. Second, the mitochondrial outer membrane enzyme glycerol-3-phosphate acyltransferase esterifies an acyl-group to the sn-1 position of sn-glycerol 3-phosphate to form 1-acyl-sn-glycerol 3-phosphate (lysophosphatidic acid or LPA). The next three steps are localized to the endoplasmic reticulum membrane. The enzyme 1-acyl-sn-glycerol-3-phosphate acyltransferase converts LPA into phosphatidic acid (1,2-diacyl-sn-glycerol 3-phosphate) by esterifying an acyl-group to the sn-2 position of the glycerol backbone. Next, magnesium-dependent phosphatidate phosphatase catalyzes the conversion of phosphatidic acid into diacylglycerol. Last, the enzyme diacylglycerol O-acyltransferase synthesizes triacylglycerol from diacylglycerol and a fatty acyl-CoA.

## Steps
1. NADH + Dihydroxyacetone phosphate + Hydrogen Ion => NAD + Glycerol 3-phosphate; catalyst: Glycerol-3-phosphate dehydrogenase [NAD(+)], cytoplasmic (GPD1)
2. Anteisopentacosanoyl-CoA + Glycerol 3-phosphate => Coenzyme A + LPA(a-25:0/0:0); catalyst: Glycerol-3-phosphate acyltransferase 1, mitochondrial (GPAM)
3. LPA(a-25:0/0:0) + Palmityl-CoA => Coenzyme A + PA(a-25:0/16:0); catalyst: 1-acyl-sn-glycerol-3-phosphate acyltransferase alpha (AGPAT1)
4. PA(a-25:0/16:0) + Water => DG(a-25:0/16:0/0:0) + Phosphate; catalyst: Phosphatidate phosphatase LPIN1 (LPIN1)
5. DG(a-25:0/16:0/0:0) + Nonadecanoyl-CoA => Coenzyme A + TG(a-25:0/16:0/19:0); catalyst: Diacylglycerol O-acyltransferase 1 (DGAT1)

## Linked pathways
Glycolysis via Dihydroxyacetone phosphate

## Proteins
Glycerol-3-phosphate acyltransferase 1, mitochondrial (GPAM, Q9HCL2); Glycerol-3-phosphate dehydrogenase [NAD(+)], cytoplasmic (GPD1, P21695); 1-acyl-sn-glycerol-3-phosphate acyltransferase alpha (AGPAT1, Q99943); Diacylglycerol O-acyltransferase 1 (DGAT1, O75907); Phosphatidate phosphatase LPIN1 (LPIN1, Q14693)

## Metabolites
Anteisopentacosanoyl-CoA; Coenzyme A; DG(a-25:0/16:0/0:0); Dihydroxyacetone phosphate; Glycerol 3-phosphate; Hydrogen Ion; LPA(a-25:0/0:0); NAD; NADH; Nonadecanoyl-CoA; PA(a-25:0/16:0); Palmityl-CoA; Phosphate; TG(a-25:0/16:0/19:0); Water

## References
PMID 18238778, PMID 21873652, PMID 16214399, PMID 8944226, PMID 24549054, PMID 7772607, PMID 14702039, PMID 17974005